AGORA2 Staphylococcus aureus subsp aureus 21318: Reactions with no subsystem
Organism: Staphylococcus aureus subsp aureus 21318
13 reactions and 20 genes.

1. ATP synthase (four protons for one ATP), EC 3.6.3.14
   ADP [cytosol] + 4 H+ [extracellular space] + phosphate [cytosol] -> ATP [cytosol] + H2O [cytosol] + 3 H+ [cytosol]
   Genes: SA21318_2541 and unknown gene and SA21318_2540 and unknown gene and SA21318_2542 and unknown genes and SA21318_2538 and SA21318_2539

2. cytochrome oxidase bd (ubiquinol-8: 2 protons), EC 1.10.3.14
   2 H+ [cytosol] + 0.5 O2 [cytosol] + Ubiquinol-8 [cytosol] -> H2O [cytosol] + 2 H+ [extracellular space] + Ubiquinone-8 [cytosol]
   Genes: 904763.3.171_19.peg or 904763.3.172_19.peg or 904763.3.173.peg

3. hydrogenase (ubiquinone-8: 2 protons), EC 1.12.99.6
   Hydrogen [cytosol] + 2 H+ [cytosol] + Ubiquinone-8 [cytosol] -> 2 H+ [extracellular space] + Ubiquinol-8 [cytosol]
   Genes: unknown gene and SA21318_0807 and unknown genes

4. NADH dehydrogenase (ubiquinone-8 ), EC 1.6.5.3
   H+ + NADH + Ubiquinone-8 -> NAD+ + Ubiquinol-8  (cytosol)
   Genes: (SA21318_1281 or SA21318_1278) or SA21318_0031

5. Nitrate reductase (Ubiquinol-8), EC 1.7.99.4
   2 H+ [cytosol] + Nitrate [cytosol] + Ubiquinol-8 [cytosol] -> H2O [cytosol] + 2 H+ [extracellular space] + Nitrite [cytosol] + Ubiquinone-8 [cytosol]
   Genes: 904763.3.2240_1.peg or 904763.3.2241_2.peg or 904763.3.2242_4.peg or 904763.3.2243_3.peg

6. Cytochrome oxidase, proton pump (Menaquinol), EC 1.10.3.12
   4 H+ [cytosol] + Menaquinol 8 [cytosol] + 0.5 O2 [cytosol] -> H2O [cytosol] + 4 H+ [extracellular space] + Menaquinone 8 [cytosol]
   Genes: 904763.3.199_12.peg or 904763.3.200_11.peg or 904763.3.201_9.peg or 904763.3.202_10.peg

7. NADH dehydrogenase (menaquinone-8 & 0 protons), EC 1.6.5.3
   H+ + Menaquinone 8 + NADH -> Menaquinol 8 + NAD+  (cytosol)
   Genes: (SA21318_1278 or SA21318_1281) or SA21318_0031

8. cytochrome oxidase bd (menaquinol-8: 2 protons), EC 1.10.3.12
   2 H+ [cytosol] + Menaquinol 8 [cytosol] + 0.5 O2 [cytosol] -> H2O [cytosol] + 2 H+ [extracellular space] + Menaquinone 8 [cytosol]
   Genes: 904763.3.171_19.peg or 904763.3.172_19.peg or 904763.3.173.peg

9. bio1
   0.0079397 10-Formyltetrahydrofolate + 0.0079397 2-Demethylmenaquinone 8 + 0.0079397 5-Methyltetrahydrofolate + 0.0079397 acyl carrier protein + 0.0018061 Peptidoglycan polymer (n subunits) + 0.0079397 Adenosylcobalamin + 0.0018061 Anteisoheptadecanoyllipoteichoic acid (n=24), linked, unsubstituted + 0.0018061 Anteisoheptadecanoyllipoteichoic acid (n=24), linked, N-acetyl-D-glucosamine + 0.0018061 Anteisoheptadecanoyllipoteichoic acid (n=24), linked, D-alanine substituted + 0.0018061 Anteisoheptadecanoyllipoteichoic acid (n=24), linked, glucose substituted + 0.26756 L-alanine + 0.0079397 S-Adenosyl-L-methionine + 0.1934 L-arginine + 0.14833 L-asparagine + 0.14833 L-aspartate + 41.2914 ATP + 0.0079397 calcium(2+) + 0.0079397 Chloride + 0.0085871 cardiolipin (tetraoctadecanoyl, n-C18:0) + 0.0085871 cardiolipin (14-methyl-hexadecanoyl, anteiso-C17) + 0.0085871 cardiolipin (15-methyl-hexadecanoyl, iso-C17) + 0.0079397 CoA + 0.0079397 Co2+ + 0.026124 CTP + 0.0079397 Cu2+ + 0.056954 L-cysteine + 0.02686 dCTP + 0.02686 dGTP + DNA replication + 0.0079397 FAD + 0.0079397 Fe2+ + 0.0079397 Fe3+ + 0.261 L-glutamine + 0.261 L-glutamate + 0.40933 Glycine + 0.0018061 glycerol teichoic acid (n=45), linked, unsubstituted + 0.0018061 glycerol teichoic acid (n=45), linked, D-ala substituted + 0.0018061 glycerol teichoic acid (n=45), linked, glucose substituted + 0.0079397 Reduced glutathione + 0.042403 GTP + 41.257 H+ + 0.081948 L-histidine + 0.0018061 Isoheptadecanoyllipoteichoic acid (n=24), linked, unsubstituted + 0.0018061 Isoheptadecanoyllipoteichoic acid (n=24), linked, N-acetyl-D-glucosamine + 0.0018061 Isoheptadecanoyllipoteichoic acid (n=24), linked, D-alanine substituted + 0.0018061 Isoheptadecanoyllipoteichoic acid (n=24), linked, glucose substituted + 0.27043 L-isoleucine + 0.0079397 potassium + 0.34746 L-leucine + 0.3237 L-lysine + 0.1135 L-methionine + 0.0079397 magnesium + 0.0079397 Mn2+ + 0.0079397 Menaquinone 8 + 0.0079397 NAD+ + 0.0079397 NADP+ + 0.0085871 phosphatidylethanolamine (dioctadecanoyl, n-C18:0) + 0.0085871 Phosphatidylethanolamine (14-methyl-hexadecanoyl, anteiso-C17) + 0.0085871 Phosphatidylethanolamine (15-methyl-hexadecanoyl, iso-C17) + 0.0085871 Phosphatidylglycerol (dioctadecanoyl, n-C18:0) + 0.0085871 Phosphatidylglycerol (14-methyl-hexadecanoyl, anteiso-C17) + 0.0085871 Phosphatidylglycerol (15-methyl-hexadecanoyl, iso-C17) + 0.17619 L-phenylalanine + 0.0079397 Protoheme + 0.16103 L-proline + Protein biosynthesis + 0.0079397 Putrescine + 0.0079397 Pyridoxal 5-phosphate + 0.0079397 Ubiquinone-8 + 0.0079397 Riboflavin + RNA transcription + 0.21675 L-serine + 0.0079397 Siroheme + 0.0079397 sulfate + 0.0079397 Spermidine + 0.0018061 Stearoyllipoteichoic acid (n=24), linked, unsubstituted + 0.0018061 Stearoyllipoteichoic acid (n=24), linked, N-acetyl-D-glucosamine + 0.0018061 Stearoyllipoteichoic acid (n=24), linked, D-alanine substituted + 0.0018061 Stearoyllipoteichoic acid (n=24), linked, glucose substituted + 0.0018061 minor teichoic acid (acetylgalactosamine glucose phosphate, n=30) + 0.001806 teichuronic acid (GlcA + GalNac, 45 repeating unit) + 0.0079397 5,6,7,8-Tetrahydrofolate + 0.0079397 Thiamine diphosphate + 0.18684 L-threonine + 0.054496 L-tryptophan + 0.11104 L-tyrosine + 0.0018061 Undecaprenyl diphosphate + 0.001806 UDP-D-glucuronate + 0.028225 UTP + 0.30772 L-valine + 0.0079397 Zinc -> 0.0072242 Peptidoglycan polymer (n-1 subunits) + 41.257 ADP + 0.0079397 apoprotein + Produced biomass + 0.0079397 Cobinamide + 0.0079397 5,6-Dimethylbenzimidazole + 45.354 H2O + 41.2491 phosphate + 0.18487 Diphosphate  (cytosol)

10. Nitrate reductase (Menaquinol-8), EC 1.7.99.4
   2 H+ [cytosol] + Menaquinol 8 [cytosol] + Nitrate [cytosol] -> H2O [cytosol] + 2 H+ [extracellular space] + Menaquinone 8 [cytosol] + Nitrite [cytosol]
   Genes: 904763.3.2240_1.peg or 904763.3.2241_2.peg or 904763.3.2242_4.peg or 904763.3.2243_3.peg

11. Trimethylamine N-oxide reductase (menaquinol 8), EC 1.6.6.9
   H+ + Menaquinol 8 + Trimethylamine N-oxide -> H2O + Menaquinone 8 + trimethylamine  (cytosol)

12. NADH dehydrogenase (demethylmenaquinone-8 & 0 protons), EC 1.6.5.3
   2-Demethylmenaquinone 8 + H+ + NADH -> 2-Demethylmenaquinol 8 + NAD+  (cytosol)
   Genes: (SA21318_1278 or SA21318_1281) or SA21318_0031

13. Trimethylamine N-oxide reductase (demethylmenaquinol 8), EC 1.6.6.9
   2-Demethylmenaquinol 8 + H+ + Trimethylamine N-oxide -> 2-Demethylmenaquinone 8 + H2O + trimethylamine  (cytosol)